Methanosarcina_barkeri_str._fusaro_SEED_model (yw595/SEED): Terpenoid backbone biosynthesis
Organism: Methanosarcina barkeri str. Fusaro
8 reactions and 5 genes.
The model file names no subsystems; reactions are grouped by the subsystem or pathway that their identifiers have in BiGG, VMH, KEGG or MetaCyc, so a group may be only a fragment of its pathway.

reaction | equation | compartment | EC | gene rule | PMID
(R)-Mevalonate:NADP+ oxidoreductase (CoA acylating) | 2 NADPH + 2 H+ + HMG-CoA => 2 NADP + CoA + Mevalonic acid | cytosol | 1.1.1.34 | MBd2891 | -
ATP:(R)-mevalonate 5-phosphotransferase | ATP + Mevalonic acid => ADP + 5-phosphomevalonate | cytosol | 2.7.1.36 | MBd3958 | -
ATP:(R)-5-phosphomevalonate phosphotransferase | ATP + 5-phosphomevalonate => ADP + 5-diphosphomevalonate | cytosol | 2.7.4.2 | unknown gene | -
ATP:(R)-5-diphosphomevalonate carboxy-lyase (dehydrating) | ATP + 5-diphosphomevalonate => ADP + Phosphate + CO2 + Isopentenyldiphosphate | cytosol | 4.1.1.33 | unknown gene | -
Dimethylallyl-diphosphate:isopentenyl-diphosphate | Isopentenyldiphosphate + DMAPP => PPi + Geranyldiphosphate | cytosol | 2.5.1.10 | MBd3963 | -
Geranyl-diphosphate:isopentenyl-diphosphate geranyltrans-transferase | Isopentenyldiphosphate + Geranyldiphosphate => PPi + Farnesyldiphosphate | cytosol | 2.5.1.10 | MBd0032orMBd3963orMBd3498orMBd3120 | -
trans,trans-Farnesyl-diphosphate:isopentenyl-diphosphate | Isopentenyldiphosphate + Farnesyldiphosphate => PPi + Geranylgeranyl diphosphate | cytosol | 2.5.1.29 | MBd3051orMBd0032orMBd3120orMBd3498 | -
Biomass | DMAPP => PPi + Isoprene | cytosol | 4.2.3.27 | unknown gene | -